One subsystem of Gut microbiome atlas model msp_0178, a genome-scale metabolic model of Ruminococcus sp. A254.MGS-254 & CAG:254 (metagenomic species pangenome msp_0178): 3 reactions.
The model file names no subsystems; reactions are grouped by the subsystem or pathway that their identifiers have in BiGG, VMH, KEGG or MetaCyc, so a group may be only a fragment of its pathway.

1. Biotin:CoA ligase (AMP-forming), EC 6.2.1.11, 6.3.4.9, 6.3.4.10, 6.3.4.11, 6.3.4.15
   PPi + Biotinyl-5-AMP → ATP + H+ + BIOT  (cytosol)

2. 6-Carboxyhexanoyl-CoA:L-alanine C-carboxyhexanoyltransferase, EC 2.3.1.47
   L-Alanine + H+ + Pimeloyl-CoA → CoA + CO2 + 8-Amino-7-oxononanoate  (cytosol)

3. Biotinyl-5'-AMP:apo-[carboxylase] ligase (AMP-forming), EC 6.3.4.9, 6.3.4.10, 6.3.4.11, 6.3.4.15
   Biotinyl-5-AMP + Apo-[carboxylase] → AMP + Holo-[carboxylase]  (cytosol)

Subsystem: Biotin metabolism